Pseudomonas_SEED_model (gregmedlock/psy_recon): Isoquinoline alkaloid biosynthesis
Organism: an organism or community that the file does not name
3 reactions and 1 gene.
The model file names no subsystems; reactions are grouped by the subsystem or pathway that their identifiers have in BiGG, VMH, KEGG or MetaCyc, so a group may be only a fragment of its pathway.

- 2 O2 + H+ + Isocorypalmine <-> 2 H2O2 + Columbamine in the cytosol_0. (S)-Tetrahydrocolumbamine:oxigen oxidoreductase (EC 1.3.3.8), encoded by AAO55823.1.
- 2 O2 + H+ + Tetrahydropalmatine <-> 2 H2O2 + Palmatine in the cytosol_0. tetrahydropalmatine:oxygen oxidoreductase (EC 1.3.3.8), encoded by AAO55823.1.
- 2 O2 + H+ + (S)-Canadine <-> 2 H2O2 + Berberine in the cytosol_0. (S)-Tetrahydroberberine:oxigen oxidoreductase (EC 1.3.3.8), encoded by AAO55823.1.